Pathway: Metabolic pathways - Staphylococcus aureus subsp. aureus CN1 (CA-MRSA) (part 3 of 6)
KEGG pathway saun01100
Organism: Staphylococcus aureus subsp. aureus CN1 (CA-MRSA) (Prokaryotes > Bacteria > Bacilli > Staphylococcus)
Projected from a reference pathway through KEGG orthologs, so not all of it need apply to this organism.

[Fatty acid biosynthesis, initiation (module M00082, complete in this genome)]
1. Acetyl-CoA <=> Malonyl-CoA. ATP + Acetyl-CoA + HCO3- <=> ADP + Orthophosphate + Malonyl-CoA (R00742, EC 6.4.1.2). Catalysed by acetyl-CoA carboxylase, biotin carboxylase subunit: SAKOR_01473, SAKOR_01553; acetyl-CoA carboxylase carboxyl transferase subunit alpha: SAKOR_01640; acetyl-CoA carboxylase carboxyl transferase subunit beta: SAKOR_01641; acetyl-CoA carboxylase biotin carboxyl carrier protein: SAKOR_01474, SAKOR_01554.
2. Malonyl-CoA <=> Malonyl-[acyl-carrier protein]. Malonyl-CoA + Acyl-carrier protein <=> CoA + Malonyl-[acyl-carrier protein] (R01626, EC 2.3.1.39). Catalysed by [acyl-carrier-protein] S-malonyltransferase: SAKOR_01157.
3. From the substrate of step 1: Acetyl-CoA <=> Acetyl-[acyl-carrier protein]. Reaction R01624. No gene is listed for this step.
4. Acetyl-[acyl-carrier protein] + Malonyl-[acyl-carrier protein] <=> Acetoacetyl-[acp]. Reaction R04355 (SAKOR_00901), as in step 1 of module M00083.
Alternative to steps 3-4: Acetyl-CoA + Malonyl-[acyl-carrier protein] <=> Acetoacetyl-[acp]. Acetyl-CoA + Malonyl-[acyl-carrier protein] <=> Acetoacetyl-[acp] + CoA + CO2 (R10707, EC 2.3.1.180). Catalysed by 3-oxoacyl-[acyl-carrier-protein] synthase III: SAKOR_00900.

[UDP-L-FucNAc biosynthesis, UDP-GlcNAc => UDP-L-FucNAc (module M00923, complete in this genome)]
1. UDP-N-acetyl-alpha-D-glucosamine <=> UDP-2-acetamido-2,6-dideoxy-beta-L-arabino-hexos-4-ulose. UDP-N-acetyl-alpha-D-glucosamine <=> UDP-2-acetamido-2,6-dideoxy-beta-L-arabino-hexos-4-ulose + H2O (R09697, EC 4.2.1.115). Catalysed by UDP-N-acetylglucosamine 4,6-dehydratase: SAKOR_00133.
2. UDP-2-acetamido-2,6-dideoxy-beta-L-arabino-hexos-4-ulose <=> UDP-2-acetamido-2,6-dideoxy-beta-L-lyxo-4-hexulose (R12553, EC 1.1.1.367). Catalysed by UDP-2-acetamido-2,6-beta-L-arabino-hexul-4-ose reductase: SAKOR_00134.
3. UDP-2-acetamido-2,6-dideoxy-beta-L-lyxo-4-hexulose <=> UDP-2-acetamido-2,6-dideoxy-beta-L-talose. UDP-2-acetamido-2,6-dideoxy-beta-L-lyxo-4-hexulose + NADPH + H+ <=> UDP-2-acetamido-2,6-dideoxy-beta-L-talose + NADP+ (R12552, EC 1.1.1.367). Catalysed by UDP-2-acetamido-2,6-beta-L-arabino-hexul-4-ose reductase: SAKOR_00134.
4. UDP-2-acetamido-2,6-dideoxy-beta-L-talose <=> UDP-N-acetyl-beta-L-fucosamine (R10676, EC 5.1.3.28). Catalysed by UDP-N-acetyl-L-fucosamine synthase: SAKOR_00135.

[Proline metabolism (module M00972, complete in this genome)]
1. L-Ornithine <=> L-Glutamate 5-semialdehyde. L-Ornithine + 2-Oxoglutarate <=> L-Glutamate 5-semialdehyde + L-Glutamate (R00667, EC 2.6.1.13). Catalysed by ornithine--oxo-acid transaminase: SAKOR_00165, SAKOR_00869.
2. L-Glutamate 5-semialdehyde <=> (S)-1-Pyrroline-5-carboxylate. L-Glutamate 5-semialdehyde <=> (S)-1-Pyrroline-5-carboxylate + H2O (R03314). Non-enzymatic.
3. (S)-1-Pyrroline-5-carboxylate <=> L-Proline. L-Proline + NAD+ <=> (S)-1-Pyrroline-5-carboxylate + NADH + H+ (R01248, EC 1.5.1.2). Catalysed by pyrroline-5-carboxylate reductase: SAKOR_01447. Alternatively: L-Proline + NADP+ <=> (S)-1-Pyrroline-5-carboxylate + NADPH + H+ (R01251, EC 1.5.1.2). Catalysed by pyrroline-5-carboxylate reductase: SAKOR_01447.
4. L-Proline <=> (S)-1-Pyrroline-5-carboxylate. L-Proline + Quinone <=> (S)-1-Pyrroline-5-carboxylate + Hydroquinone (R01253, EC 1.5.5.2). Catalysed by proline dehydrogenase: SAKOR_01710.

[Thiamine salvage pathway, HMP/HET => TMP (module M00899, complete in this genome)]
1. 5-(2-Hydroxyethyl)-4-methylthiazole <=> 4-Methyl-5-(2-phosphooxyethyl)thiazole. ATP + 5-(2-Hydroxyethyl)-4-methylthiazole <=> ADP + 4-Methyl-5-(2-phosphooxyethyl)thiazole (R04448, EC 2.7.1.50). Catalysed by hydroxyethylthiazole kinase: SAKOR_02059.
2. New starting compound: 4-Amino-5-hydroxymethyl-2-methylpyrimidine <=> 4-Amino-2-methyl-5-(phosphooxymethyl)pyrimidine. ATP + 4-Amino-5-hydroxymethyl-2-methylpyrimidine <=> ADP + 4-Amino-2-methyl-5-(phosphooxymethyl)pyrimidine (R03471, EC 2.7.1.49). Catalysed by hydroxymethylpyrimidine/phosphomethylpyrimidine kinase: SAKOR_02060.
3. 4-Amino-2-methyl-5-(phosphooxymethyl)pyrimidine <=> 4-Amino-5-hydroxymethyl-2-methylpyrimidine diphosphate. ATP + 4-Amino-2-methyl-5-(phosphooxymethyl)pyrimidine <=> ADP + 4-Amino-5-hydroxymethyl-2-methylpyrimidine diphosphate (R04509, EC 2.7.4.7). Catalysed by hydroxymethylpyrimidine/phosphomethylpyrimidine kinase: SAKOR_02060.
4. 4-Amino-5-hydroxymethyl-2-methylpyrimidine diphosphate + 4-Methyl-5-(2-phosphooxyethyl)thiazole <=> Thiamin monophosphate. 4-Amino-5-hydroxymethyl-2-methylpyrimidine diphosphate + 4-Methyl-5-(2-phosphooxyethyl)thiazole <=> Diphosphate + Thiamin monophosphate (R03223, EC 2.5.1.3). Catalysed by thiamine-phosphate pyrophosphorylase: SAKOR_02058.

[C10-C20 isoprenoid biosynthesis, bacteria (module M00364, complete in this genome)]
1. Dimethylallyl diphosphate + Isopentenyl diphosphate <=> Geranyl diphosphate. Dimethylallyl diphosphate + Isopentenyl diphosphate <=> Diphosphate + Geranyl diphosphate (R01658, EC 2.5.1.1). Catalysed by geranylgeranyl diphosphate synthase, type II: SAKOR_01468.
2. Geranyl diphosphate + Isopentenyl diphosphate <=> trans,trans-Farnesyl diphosphate. Geranyl diphosphate + Isopentenyl diphosphate <=> Diphosphate + trans,trans-Farnesyl diphosphate (R02003, EC 2.5.1.10). Catalysed by geranylgeranyl diphosphate synthase, type II: SAKOR_01468.
3. trans,trans-Farnesyl diphosphate + Isopentenyl diphosphate <=> Geranylgeranyl diphosphate. trans,trans-Farnesyl diphosphate + Isopentenyl diphosphate <=> Diphosphate + Geranylgeranyl diphosphate (R02061, EC 2.5.1.29). Catalysed by geranylgeranyl diphosphate synthase, type II: SAKOR_01468.

[UDP-Glc biosynthesis, Glc => UDP-Glc (module M00549, complete in this genome)]
1. alpha-D-Glucose <=> alpha-D-Glucose 6-phosphate. Reaction R01786 (SAKOR_01494), as in step 1 of module M00001.
2. alpha-D-Glucose 6-phosphate <=> D-Glucose 1-phosphate. D-Glucose 1-phosphate <=> alpha-D-Glucose 6-phosphate (R00959, EC 5.4.2.2). Catalysed by phosphoglucomutase: SAKOR_02479.
3. D-Glucose 1-phosphate <=> UDP-glucose. UTP + D-Glucose 1-phosphate <=> Diphosphate + UDP-glucose (R00289, EC 2.7.7.9). Catalysed by UTP--glucose-1-phosphate uridylyltransferase: SAKOR_02487.

[Betaine biosynthesis, choline => betaine (module M00555, complete in this genome)]
1. Choline <=> Betaine aldehyde. Choline + Acceptor <=> Betaine aldehyde + Reduced acceptor (R01025, EC 1.1.99.1). Catalysed by choline dehydrogenase: SAKOR_02606.
2. Betaine aldehyde <=> Betaine. Betaine aldehyde + NAD+ + H2O <=> Betaine + NADH + 2 H+ (R02565, EC 1.2.1.8). Catalysed by betaine-aldehyde dehydrogenase: SAKOR_02607. Alternatively: Betaine aldehyde + NADP+ + H2O <=> Betaine + NADPH + 2 H+ (R02566, EC 1.2.1.8). Catalysed by betaine-aldehyde dehydrogenase: SAKOR_02607.

[Pyruvate oxidation, pyruvate => acetyl-CoA (module M00307, complete in this genome)]
1. Pyruvate + Thiamin diphosphate => 2-(alpha-Hydroxyethyl)thiamine diphosphate. Pyruvate + Thiamin diphosphate <=> 2-(alpha-Hydroxyethyl)thiamine diphosphate + CO2 (R00014, EC 1.2.4.1, 2.2.1.6). Catalysed by pyruvate dehydrogenase E1 component subunit alpha: SAKOR_01015; pyruvate dehydrogenase E1 component subunit beta: SAKOR_01016; acetolactate synthase I/II/III large subunit: SAKOR_02018, SAKOR_02175; acetolactate synthase I/III small subunit: SAKOR_02019.
2. 2-(alpha-Hydroxyethyl)thiamine diphosphate + Enzyme N6-(lipoyl)lysine <=> [Dihydrolipoyllysine-residue acetyltransferase] S-acetyldihydrolipoyllysine + Thiamin diphosphate (R03270, EC 1.2.4.1). Catalysed by pyruvate dehydrogenase E1 component subunit alpha: SAKOR_01015; pyruvate dehydrogenase E1 component subunit beta: SAKOR_01016.
3. [Dihydrolipoyllysine-residue acetyltransferase] S-acetyldihydrolipoyllysine => Acetyl-CoA + Enzyme N6-(dihydrolipoyl)lysine. Acetyl-CoA + Enzyme N6-(dihydrolipoyl)lysine <=> CoA + [Dihydrolipoyllysine-residue acetyltransferase] S-acetyldihydrolipoyllysine (R02569, EC 2.3.1.12). Catalysed by pyruvate dehydrogenase E2 component (dihydrolipoyllysine-residue acetyltransferase): SAKOR_01017.
Alternative to steps 1-3: Pyruvate <=> Acetyl-CoA. Pyruvate + CoA + NAD+ <=> Acetyl-CoA + CO2 + NADH + H+ (R00209, EC 1.2.1.104). Catalysed by pyruvate dehydrogenase E1 component subunit alpha: SAKOR_01015; pyruvate dehydrogenase E1 component subunit beta: SAKOR_01016; dihydrolipoyl dehydrogenase: SAKOR_01018, SAKOR_01465; pyruvate dehydrogenase E2 component (dihydrolipoyllysine-residue acetyltransferase): SAKOR_01017. Alternatively: 2 Reduced ferredoxin + Acetyl-CoA + CO2 + 2 H+ <=> 2 Oxidized ferredoxin + Pyruvate + CoA (R01196, EC 1.2.7.11). Catalysed by 2-oxoglutarate/2-oxoacid ferredoxin oxidoreductase subunit alpha: SAKOR_01217; 2-oxoglutarate/2-oxoacid ferredoxin oxidoreductase subunit beta: SAKOR_01218.
4. Enzyme N6-(dihydrolipoyl)lysine <=> Enzyme N6-(lipoyl)lysine. Reaction R07618 (SAKOR_01018, SAKOR_01465), as in step 6 of module M00009.

[Arginine biosynthesis, ornithine => arginine (module M00844, complete in this genome)]
1. Carbamoyl phosphate + L-Ornithine <=> L-Citrulline. Carbamoyl phosphate + L-Ornithine <=> Orthophosphate + L-Citrulline (R01398, EC 2.1.3.3). Catalysed by ornithine carbamoyltransferase: SAKOR_01090, SAKOR_02634.
2. L-Citrulline + L-Aspartate <=> N-(L-Arginino)succinate. ATP + L-Citrulline + L-Aspartate <=> AMP + Diphosphate + N-(L-Arginino)succinate (R01954, EC 6.3.4.5). Catalysed by argininosuccinate synthase: SAKOR_00874.
3. N-(L-Arginino)succinate <=> L-Arginine + Fumarate. N-(L-Arginino)succinate <=> Fumarate + L-Arginine (R01086, EC 4.3.2.1). Catalysed by argininosuccinate lyase: SAKOR_00873.

[Staphyloferrin A biosynthesis, L-ornithine => staphyloferrin A (module M00876, complete in this genome)]
1. L-Ornithine <=> D-Ornithine (R00672, EC 5.1.1.12). Catalysed by ornithine racemase: SAKOR_02146.
2. D-Ornithine + Citrate <=> N5-Citryl-D-ornithine. D-Ornithine + Citrate + ATP <=> N5-Citryl-D-ornithine + AMP + Diphosphate (R12353, EC 6.3.2.58). Catalysed by D-ornithine---citrate ligase: SAKOR_02149.
3. N5-Citryl-D-ornithine + Citrate <=> Staphyloferrin A. N5-Citryl-D-ornithine + Citrate + ATP <=> Staphyloferrin A + AMP + Diphosphate (R12354, EC 6.3.2.57). Catalysed by staphyloferrin A synthase: SAKOR_02147.

[Staphylopine biosynthesis, L-histidine => staphylopine (module M00949, complete in this genome)]
1. L-Histidine <=> D-Histidine (R12313, EC 5.1.1.24). Catalysed by histidine racemase: SAKOR_02454.
2. D-Histidine <=> (2S)-2-Amino-4-{[(1R)-1-carboxy-2-(1H-imidazol-4-yl)ethyl]amino}butanoate. S-Adenosyl-L-methionine + D-Histidine <=> (2S)-2-Amino-4-{[(1R)-1-carboxy-2-(1H-imidazol-4-yl)ethyl]amino}butanoate + 5'-Methylthioadenosine (R12341, EC 2.5.1.152). Catalysed by histidine 2-aminobutanoyltransferase: SAKOR_02453.
3. (2S)-2-Amino-4-{[(1R)-1-carboxy-2-(1H-imidazol-4-yl)ethyl]amino}butanoate <=> Staphylopine. Staphylopine + NADP+ + H2O <=> (2S)-2-Amino-4-{[(1R)-1-carboxy-2-(1H-imidazol-4-yl)ethyl]amino}butanoate + Pyruvate + NADPH + H+ (R12237, EC 1.5.1.52). Catalysed by staphylopine/pseudopaline/yersinopine dehydrogenase: SAKOR_02452.

[Cysteine biosynthesis, serine => cysteine (module M00021, complete in this genome)]
1. L-Serine <=> O-Acetyl-L-serine. L-Serine + Acetyl-CoA <=> O-Acetyl-L-serine + CoA (R00586, EC 2.3.1.30). Catalysed by serine O-acetyltransferase: SAKOR_00514.
2. O-Acetyl-L-serine + Hydrogen sulfide <=> L-Cysteine. O-Acetyl-L-serine + Hydrogen sulfide <=> L-Cysteine + Acetate (R00897, EC 2.5.1.47). Catalysed by cysteine synthase: SAKOR_00498.

[Phosphate acetyltransferase-acetate kinase pathway, acetyl-CoA => acetate (module M00579, complete in this genome)]
1. Acetyl-CoA <=> Acetyl phosphate. Acetyl-CoA + Orthophosphate <=> CoA + Acetyl phosphate (R00230, EC 2.3.1.8). Catalysed by phosphate acetyltransferase: SAKOR_00578.
2. Acetyl phosphate <=> Acetate. ATP + Acetate <=> ADP + Acetyl phosphate (R00315, EC 2.7.2.1). Catalysed by acetate kinase: SAKOR_01652.

[UDP-ManNAcA biosynthesis, UDP-GlcNAc => UDP-ManNAcA (module M01014, complete in this genome)]
1. UDP-N-acetyl-alpha-D-glucosamine <=> UDP-N-acetyl-D-mannosamine (R00420, EC 5.1.3.14). Catalysed by UDP-N-acetylglucosamine 2-epimerase (non-hydrolysing): SAKOR_00144, SAKOR_02078.
2. UDP-N-acetyl-D-mannosamine <=> UDP-N-acetyl-D-mannosaminouronate. UDP-N-acetyl-D-mannosamine + 2 NAD+ + H2O <=> UDP-N-acetyl-D-mannosaminouronate + 2 NADH + 2 H+ (R03317, EC 1.1.1.336). Catalysed by UDP-N-acetyl-D-mannosaminuronic acid dehydrogenase: SAKOR_00143.

[Histidine biosynthesis, PRPP => histidine (module M00026, partly present)]
1. 5-Phospho-alpha-D-ribose 1-diphosphate <=> 1-(5-Phospho-D-ribosyl)-ATP. 1-(5-Phospho-D-ribosyl)-ATP + Diphosphate <=> ATP + 5-Phospho-alpha-D-ribose 1-diphosphate (R01071, EC 2.4.2.17). Catalysed by ATP phosphoribosyltransferase: SAKOR_02682.
2. 1-(5-Phospho-D-ribosyl)-ATP <=> Phosphoribosyl-AMP. 1-(5-Phospho-D-ribosyl)-ATP + H2O <=> Phosphoribosyl-AMP + Diphosphate (R04035, EC 3.6.1.31). Catalysed by phosphoribosyl-AMP cyclohydrolase / phosphoribosyl-ATP pyrophosphohydrolase: SAKOR_02675.
3. Phosphoribosyl-AMP <=> 5-(5-Phospho-D-ribosylaminoformimino)-1-(5-phosphoribosyl)-imidazole-4-carboxamide. Phosphoribosyl-AMP + H2O <=> 5-(5-Phospho-D-ribosylaminoformimino)-1-(5-phosphoribosyl)-imidazole-4-carboxamide (R04037, EC 3.5.4.19). Catalysed by phosphoribosyl-AMP cyclohydrolase / phosphoribosyl-ATP pyrophosphohydrolase: SAKOR_02675.
4. 5-(5-Phospho-D-ribosylaminoformimino)-1-(5-phosphoribosyl)-imidazole-4-carboxamide <=> N-(5'-Phospho-D-1'-ribulosylformimino)-5-amino-1-(5''-phospho-D-ribosyl)-4-imidazolecarboxamide (R04640, EC 5.3.1.16). Catalysed by phosphoribosylformimino-5-aminoimidazole carboxamide ribotide isomerase: SAKOR_02677.
5. N-(5'-Phospho-D-1'-ribulosylformimino)-5-amino-1-(5''-phospho-D-ribosyl)-4-imidazolecarboxamide <=> D-erythro-1-(Imidazol-4-yl)glycerol 3-phosphate. N-(5'-Phospho-D-1'-ribulosylformimino)-5-amino-1-(5''-phospho-D-ribosyl)-4-imidazolecarboxamide + L-Glutamine <=> D-erythro-1-(Imidazol-4-yl)glycerol 3-phosphate + 1-(5'-Phosphoribosyl)-5-amino-4-imidazolecarboxamide + L-Glutamate (R04558, EC 4.3.2.10). Catalysed by imidazole glycerol-phosphate synthase subunit HisF: SAKOR_02676; imidazole glycerol-phosphate synthase subunit HisH: SAKOR_02678.
6. D-erythro-1-(Imidazol-4-yl)glycerol 3-phosphate <=> 3-(Imidazol-4-yl)-2-oxopropyl phosphate. D-erythro-1-(Imidazol-4-yl)glycerol 3-phosphate <=> 3-(Imidazol-4-yl)-2-oxopropyl phosphate + H2O (R03457, EC 4.2.1.19). Catalysed by imidazoleglycerol-phosphate dehydratase: SAKOR_02679.
7. 3-(Imidazol-4-yl)-2-oxopropyl phosphate <=> L-Histidinol phosphate. L-Histidinol phosphate + 2-Oxoglutarate <=> 3-(Imidazol-4-yl)-2-oxopropyl phosphate + L-Glutamate (R03243, EC 2.6.1.9). Catalysed by histidinol-phosphate aminotransferase: SAKOR_00722, SAKOR_02680.
8. L-Histidinol phosphate <=> L-Histidinol. Reaction R03013. No gene is listed for this step.
9. L-Histidinol <=> L-Histidinal. L-Histidinol + NAD+ <=> L-Histidinal + NADH + H+ (R03012, EC 1.1.1.23). Catalysed by histidinol dehydrogenase: SAKOR_02681.
10. L-Histidinal <=> L-Histidine. L-Histidinal + H2O + NAD+ <=> L-Histidine + NADH + H+ (R01163, EC 1.1.1.23). Catalysed by histidinol dehydrogenase: SAKOR_02681.

[Heme biosynthesis, plants and bacteria, glutamate => heme (module M00121, partly present)]
1. L-Glutamate <=> L-Glutamyl-tRNA(Glu). tRNA(Glu) + L-Glutamate + ATP <=> L-Glutamyl-tRNA(Glu) + Diphosphate + AMP (R05578, EC 6.1.1.24). Catalysed by nondiscriminating glutamyl-tRNA synthetase: SAKOR_00513.
2. L-Glutamyl-tRNA(Glu) <=> (S)-4-Amino-5-oxopentanoate. Reaction R04109 (SAKOR_01612), as in step 1 of module M00926.
3. (S)-4-Amino-5-oxopentanoate <=> 5-Aminolevulinate. Reaction R02272 (SAKOR_01607, SAKOR_01820), as in step 2 of module M00926.
4. 5-Aminolevulinate <=> Porphobilinogen. Reaction R00036 (SAKOR_01608), as in step 3 of module M00926.
5. Porphobilinogen <=> Hydroxymethylbilane. Reaction R00084 (SAKOR_01610), as in step 4 of module M00926.
6. Hydroxymethylbilane <=> Uroporphyrinogen III. Reaction R03165 (SAKOR_01609), as in step 5 of module M00926.
7. Uroporphyrinogen III <=> Coproporphyrinogen III. Reaction R03197 (SAKOR_01786), as in step 6 of module M00926.
8. Coproporphyrinogen III <=> Protoporphyrinogen IX. Reaction R03220 or R06895. No gene is listed for this step.
9. Protoporphyrinogen IX <=> Protoporphyrin. Protoporphyrinogen IX + 3 Oxygen <=> Protoporphyrin + 3 Hydrogen peroxide (R03222, EC 1.3.3.4). Catalysed by protoporphyrinogen/coproporphyrinogen III oxidase: SAKOR_01784.
10. Protoporphyrin <=> Heme. Protoporphyrin + Fe2+ <=> Heme + 2 H+ (R00310, EC 4.98.1.1). Catalysed by protoporphyrin/coproporphyrin ferrochelatase: SAKOR_01785.

[Lysine biosynthesis, acetyl-DAP pathway, aspartate => lysine (module M00525, partly present)]
1. L-Aspartate <=> 4-Phospho-L-aspartate. Reaction R00480 (SAKOR_01262, SAKOR_01329), as in step 1 of module M00017.
2. 4-Phospho-L-aspartate <=> L-Aspartate 4-semialdehyde. Reaction R02291 (SAKOR_01330), as in step 2 of module M00017.
3. L-Aspartate 4-semialdehyde <=> (2S,4S)-4-Hydroxy-2,3,4,5-tetrahydrodipicolinate. L-Aspartate 4-semialdehyde + Pyruvate <=> (2S,4S)-4-Hydroxy-2,3,4,5-tetrahydrodipicolinate + H2O (R10147, EC 4.3.3.7). Catalysed by 4-hydroxy-tetrahydrodipicolinate synthase: SAKOR_01331.
4. (2S,4S)-4-Hydroxy-2,3,4,5-tetrahydrodipicolinate <=> 2,3,4,5-Tetrahydrodipicolinate. 2,3,4,5-Tetrahydrodipicolinate + NAD+ + H2O <=> (2S,4S)-4-Hydroxy-2,3,4,5-tetrahydrodipicolinate + NADH + H+ (R04198, EC 1.17.1.8). Catalysed by 4-hydroxy-tetrahydrodipicolinate reductase: SAKOR_01332. Alternatively: 2,3,4,5-Tetrahydrodipicolinate + NADP+ + H2O <=> (2S,4S)-4-Hydroxy-2,3,4,5-tetrahydrodipicolinate + NADPH + H+ (R04199, EC 1.17.1.8). Catalysed by 4-hydroxy-tetrahydrodipicolinate reductase: SAKOR_01332.
5. 2,3,4,5-Tetrahydrodipicolinate <=> N-Acetyl-L-2-amino-6-oxopimelate. 2,3,4,5-Tetrahydrodipicolinate + Acetyl-CoA + H2O <=> N-Acetyl-L-2-amino-6-oxopimelate + CoA (R04364, EC 2.3.1.89). Catalysed by tetrahydrodipicolinate N-acetyltransferase: SAKOR_01333.
6. N-Acetyl-L-2-amino-6-oxopimelate <=> N6-Acetyl-LL-2,6-diaminoheptanedioate. N6-Acetyl-LL-2,6-diaminoheptanedioate + 2-Oxoglutarate <=> N-Acetyl-L-2-amino-6-oxopimelate + L-Glutamate (R04467, EC 2.6.1.-). Catalysed by aminotransferase: SAKOR_00970.
7. N6-Acetyl-LL-2,6-diaminoheptanedioate <=> LL-2,6-Diaminoheptanedioate. Reaction R02733. No gene is listed for this step.
8. LL-2,6-Diaminoheptanedioate <=> meso-2,6-Diaminoheptanedioate. Reaction R02735. No gene is listed for this step.
9. meso-2,6-Diaminoheptanedioate <=> L-Lysine. meso-2,6-Diaminoheptanedioate <=> L-Lysine + CO2 (R00451, EC 4.1.1.20). Catalysed by diaminopimelate decarboxylase: SAKOR_01336.

[Pimeloyl-ACP biosynthesis, BioC-BioH pathway, malonyl-ACP => pimeloyl-ACP (module M00572, partly present)]
1. Malonyl-[acyl-carrier protein] <=> Malonyl-[acp] methyl ester. Reaction R09543. No gene is listed for this step.
2. Malonyl-[acp] methyl ester <=> 3-Ketoglutaryl-[acp] methyl ester. Malonyl-[acp] methyl ester + Malonyl-[acyl-carrier protein] <=> 3-Ketoglutaryl-[acp] methyl ester + CO2 + Acyl-carrier protein (R10115, EC 2.3.1.179). Catalysed by 3-oxoacyl-[acyl-carrier-protein] synthase II: SAKOR_00901.
3. 3-Ketoglutaryl-[acp] methyl ester <=> 3-Hydroxyglutaryl-[acp] methyl ester. 3-Ketoglutaryl-[acp] methyl ester + NADPH + H+ <=> 3-Hydroxyglutaryl-[acp] methyl ester + NADP+ (R10116, EC 1.1.1.100). Catalysed by 3-oxoacyl-[acyl-carrier protein] reductase: SAKOR_01158, SAKOR_01208.
4. 3-Hydroxyglutaryl-[acp] methyl ester <=> Enoylglutaryl-[acp] methyl ester. 3-Hydroxyglutaryl-[acp] methyl ester <=> Enoylglutaryl-[acp] methyl ester + H2O (R10117, EC 4.2.1.59). Catalysed by 3-hydroxyacyl-[acyl-carrier-protein] dehydratase: SAKOR_02066.
5. Enoylglutaryl-[acp] methyl ester <=> Glutaryl-[acp] methyl ester. Enoylglutaryl-[acp] methyl ester + NADPH + H+ <=> Glutaryl-[acp] methyl ester + NADP+ (R10118, EC 1.3.1.10). Catalysed by enoyl-[acyl-carrier protein] reductase I: SAKOR_00927.
6. Glutaryl-[acp] methyl ester <=> 3-Ketopimeloyl-[acp] methyl ester. Glutaryl-[acp] methyl ester + Malonyl-[acyl-carrier protein] <=> 3-Ketopimeloyl-[acp] methyl ester + CO2 + Acyl-carrier protein (R10119, EC 2.3.1.179). Catalysed by 3-oxoacyl-[acyl-carrier-protein] synthase II: SAKOR_00901.
7. 3-Ketopimeloyl-[acp] methyl ester <=> 3-Hydroxypimeloyl-[acp] methyl ester. 3-Ketopimeloyl-[acp] methyl ester + NADPH + H+ <=> 3-Hydroxypimeloyl-[acp] methyl ester + NADP+ (R10120, EC 1.1.1.100). Catalysed by 3-oxoacyl-[acyl-carrier protein] reductase: SAKOR_01158, SAKOR_01208.
8. 3-Hydroxypimeloyl-[acp] methyl ester <=> Enoylpimeloyl-[acp] methyl ester. 3-Hydroxypimeloyl-[acp] methyl ester <=> Enoylpimeloyl-[acp] methyl ester + H2O (R10121, EC 4.2.1.59). Catalysed by 3-hydroxyacyl-[acyl-carrier-protein] dehydratase: SAKOR_02066.
9. Enoylpimeloyl-[acp] methyl ester <=> Pimeloyl-[acyl-carrier protein] methyl ester. Enoylpimeloyl-[acp] methyl ester + NADPH + H+ <=> Pimeloyl-[acyl-carrier protein] methyl ester + NADP+ (R10122, EC 1.3.1.10). Catalysed by enoyl-[acyl-carrier protein] reductase I: SAKOR_00927.
10. Pimeloyl-[acyl-carrier protein] methyl ester <=> Pimeloyl-[acyl-carrier protein]. Reaction R09725. No gene is listed for this step.

[Siroheme biosynthesis, glutamyl-tRNA => siroheme (module M00846, partly present)]
1. L-Glutamyl-tRNA(Glu) <=> (S)-4-Amino-5-oxopentanoate. Reaction R04109 (SAKOR_01612), as in step 1 of module M00926.
2. (S)-4-Amino-5-oxopentanoate <=> 5-Aminolevulinate. Reaction R02272 (SAKOR_01607, SAKOR_01820), as in step 2 of module M00926.
3. 5-Aminolevulinate <=> Porphobilinogen. Reaction R00036 (SAKOR_01608), as in step 3 of module M00926.
4. Porphobilinogen <=> Hydroxymethylbilane. Reaction R00084 (SAKOR_01610), as in step 4 of module M00926.
5. Hydroxymethylbilane <=> Uroporphyrinogen III. Reaction R03165 (SAKOR_01609), as in step 5 of module M00926.
6. Uroporphyrinogen III <=> Precorrin 2. 2 S-Adenosyl-L-methionine + Uroporphyrinogen III <=> 2 S-Adenosyl-L-homocysteine + Precorrin 2 (R03194, EC 2.1.1.107). Catalysed by uroporphyrin-III C-methyltransferase: SAKOR_02376.
7. Precorrin 2 <=> Sirohydrochlorin. Precorrin 2 + NAD+ <=> Sirohydrochlorin + NADH + H+ (R03947, EC 1.3.1.76). Catalysed by precorrin-2 dehydrogenase: SAKOR_02615.
8. Sirohydrochlorin <=> Siroheme. Reaction R02864. No gene is listed for this step.

[De novo pyrimidine biosynthesis, glutamine (+ PRPP) => UMP (module M00051, partly present)]
1. L-Glutamine <=> Carbamoyl phosphate. 2 ATP + L-Glutamine + HCO3- + H2O <=> 2 ADP + Orthophosphate + L-Glutamate + Carbamoyl phosphate (R00575, EC 6.3.5.5). Catalysed by carbamoyl-phosphate synthase large subunit: SAKOR_01129; carbamoyl-phosphate synthase small subunit: SAKOR_01128.
2. Carbamoyl phosphate <=> N-Carbamoyl-L-aspartate. Carbamoyl phosphate + L-Aspartate <=> Orthophosphate + N-Carbamoyl-L-aspartate (R01397, EC 2.1.3.2). Catalysed by aspartate carbamoyltransferase catalytic subunit: SAKOR_01126.
3. N-Carbamoyl-L-aspartate <=> (S)-Dihydroorotate. (S)-Dihydroorotate + H2O <=> N-Carbamoyl-L-aspartate (R01993, EC 3.5.2.3). Catalysed by dihydroorotase: SAKOR_01127.
4. (S)-Dihydroorotate <=> Orotate. (S)-Dihydroorotate + Fumarate <=> Orotate + Succinate (R01867, EC 1.3.98.1). Catalysed by dihydroorotate dehydrogenase (fumarate): SAKOR_02583.
5. Orotate + 5-Phospho-alpha-D-ribose 1-diphosphate <=> Orotidine 5'-phosphate. Orotidine 5'-phosphate + Diphosphate <=> Orotate + 5-Phospho-alpha-D-ribose 1-diphosphate (R01870, EC 2.4.2.10). Catalysed by orotate phosphoribosyltransferase: SAKOR_01131.
6. Orotidine 5'-phosphate <=> UMP. Orotidine 5'-phosphate <=> UMP + CO2 (R00965, EC 4.1.1.23). Catalysed by orotidine-5'-phosphate decarboxylase: SAKOR_01130.

[C5 isoprenoid biosynthesis, mevalonate pathway (module M00095, partly present)]
1. Acetyl-CoA <=> Acetoacetyl-CoA. 2 Acetyl-CoA <=> CoA + Acetoacetyl-CoA (R00238, EC 2.3.1.16, 2.3.1.9). Catalysed by acetyl-CoA C-acetyltransferase: SAKOR_00351, SAKOR_00565; acetyl-CoA acyltransferase: SAKOR_00206.
2. Acetoacetyl-CoA + Acetyl-CoA <=> (S)-3-Hydroxy-3-methylglutaryl-CoA. (S)-3-Hydroxy-3-methylglutaryl-CoA + CoA <=> Acetyl-CoA + H2O + Acetoacetyl-CoA (R01978, EC 2.3.3.10). Catalysed by hydroxymethylglutaryl-CoA synthase: SAKOR_02536.
3. (S)-3-Hydroxy-3-methylglutaryl-CoA <=> (R)-Mevalonate. Reaction R02082. No gene is listed for this step.
4. (R)-Mevalonate <=> (R)-5-Phosphomevalonate. ATP + (R)-Mevalonate <=> ADP + (R)-5-Phosphomevalonate (R02245, EC 2.7.1.36). Catalysed by mevalonate kinase: SAKOR_00581.
5. (R)-5-Phosphomevalonate <=> (R)-5-Diphosphomevalonate. ATP + (R)-5-Phosphomevalonate <=> ADP + (R)-5-Diphosphomevalonate (R03245, EC 2.7.4.2). Catalysed by phosphomevalonate kinase: SAKOR_00583.
6. (R)-5-Diphosphomevalonate <=> Isopentenyl diphosphate. ATP + (R)-5-Diphosphomevalonate <=> ADP + Orthophosphate + Isopentenyl diphosphate + CO2 (R01121, EC 4.1.1.33). Catalysed by diphosphomevalonate decarboxylase: SAKOR_00582.
7. Isopentenyl diphosphate <=> Dimethylallyl diphosphate (R01123, EC 5.3.3.2). Catalysed by isopentenyl-diphosphate Delta-isomerase: SAKOR_02320.

[Cysteine biosynthesis, methionine => cysteine (module M00609, partly present)]
1. L-Methionine <=> S-Adenosyl-L-methionine. Orthophosphate + Diphosphate + S-Adenosyl-L-methionine <=> ATP + L-Methionine + H2O (R00177, EC 2.5.1.6). Catalysed by S-adenosylmethionine synthetase: SAKOR_01735.
2. S-Adenosyl-L-methionine <=> S-Adenosyl-L-homocysteine. Reaction R10404. No gene is listed for this step.
3. S-Adenosyl-L-homocysteine <=> S-Ribosyl-L-homocysteine. S-Adenosyl-L-homocysteine + H2O <=> S-Ribosyl-L-homocysteine + Adenine (R00194, EC 3.2.2.9). Catalysed by adenosylhomocysteine nucleosidase: SAKOR_01546.
4. S-Ribosyl-L-homocysteine <=> L-Homocysteine. S-Ribosyl-L-homocysteine <=> (S)-4,5-Dihydroxypentane-2,3-dione + L-Homocysteine (R01291, EC 4.4.1.21). Catalysed by S-ribosylhomocysteine lyase: SAKOR_02102.
5. L-Homocysteine <=> L-Cystathionine. O-Acetyl-L-serine + L-Homocysteine <=> L-Cystathionine + Acetate (R10305, EC 2.5.1.134). Catalysed by cystathionine beta-synthase (O-acetyl-L-serine): SAKOR_00443.
6. L-Cystathionine <=> L-Cysteine. L-Cystathionine + H2O <=> L-Cysteine + Ammonia + 2-Oxobutanoate (R01001, EC 4.4.1.1). Catalysed by cystathionine gamma-lyase / homocysteine desulfhydrase: SAKOR_00444.

[Pyrimidine deoxyribonucleotide biosynthesis, UDP => dTTP (module M00938, partly present)]
1. UDP <=> dUDP. Reaction R02018 (SAKOR_00732, SAKOR_00733), as in step 7 of module M00053.
2. dUDP <=> dUTP. Reaction R02331 (SAKOR_01411), as in step 8 of module M00053.
3. dUTP <=> dUMP. Reaction R02100. No gene is listed for this step.
4. dUMP <=> dTMP. dUMP + 5,10-Methylenetetrahydrofolate <=> Dihydrofolate + dTMP (R02101, EC 2.1.1.45). Catalysed by thymidylate synthase: SAKOR_01364.
5. dTMP <=> dTDP. ATP + dTMP <=> ADP + dTDP (R02094, EC 2.7.4.9). Catalysed by dTMP kinase: SAKOR_00465.
6. dTDP <=> dTTP. ATP + dTDP <=> ADP + dTTP (R02093, EC 2.7.4.6). Catalysed by nucleoside-diphosphate kinase: SAKOR_01411.

[Methylcitrate cycle (module M00982, partly present)]
1. Oxaloacetate + Propanoyl-CoA <=> 2-Methylcitrate. 2-Methylcitrate + CoA <=> Propanoyl-CoA + Oxaloacetate + H2O (R00931, EC 2.3.3.5). Catalysed by 2-methylcitrate synthase: SAKOR_01636.
2. 2-Methylcitrate <=> 2-Methyl-trans-aconitate. Reaction R11263. No gene is listed for this step.
3. 2-Methyl-trans-aconitate <=> (Z)-But-2-ene-1,2,3-tricarboxylate. Reaction R11264. No gene is listed for this step.
4. (Z)-But-2-ene-1,2,3-tricarboxylate <=> (2S,3R)-3-Hydroxybutane-1,2,3-tricarboxylate. (2S,3R)-3-Hydroxybutane-1,2,3-tricarboxylate <=> (Z)-But-2-ene-1,2,3-tricarboxylate + H2O (R04425, EC 4.2.1.99). Catalysed by aconitate hydratase A / 2-methylisocitrate dehydratase: SAKOR_01287.
5. (2S,3R)-3-Hydroxybutane-1,2,3-tricarboxylate <=> Succinate. Reaction R00409. No gene is listed for this step.
6. Succinate <=> Fumarate. Reaction R02164 (SAKOR_01070, SAKOR_01071, SAKOR_01069), as in step 8 of module M00009.
7. Fumarate <=> (S)-Malate. Reaction R01082 (SAKOR_01807), as in step 9 of module M00009.
8. (S)-Malate <=> Oxaloacetate. Reaction R00361 (SAKOR_02341, SAKOR_02600), as in step 10 of module M00009.

[Ornithine biosynthesis, glutamate => ornithine (module M00028, partly present)]
1. L-Glutamate <=> N-Acetyl-L-glutamate. Acetyl-CoA + L-Glutamate <=> CoA + N-Acetyl-L-glutamate (R00259, EC 2.3.1.1). Catalysed by glutamate N-acetyltransferase / amino-acid N-acetyltransferase: SAKOR_00163.
2. N-Acetyl-L-glutamate <=> N-Acetyl-L-glutamate 5-phosphate. ATP + N-Acetyl-L-glutamate <=> ADP + N-Acetyl-L-glutamate 5-phosphate (R02649, EC 2.7.2.8). Catalysed by acetylglutamate kinase: SAKOR_00162.
3. N-Acetyl-L-glutamate 5-phosphate <=> N-Acetyl-L-glutamate 5-semialdehyde. N-Acetyl-L-glutamate 5-semialdehyde + Orthophosphate + NADP+ <=> N-Acetyl-L-glutamate 5-phosphate + NADPH + H+ (R03443, EC 1.2.1.38). Catalysed by N-acetyl-gamma-glutamyl-phosphate reductase: SAKOR_00164.
4. N-Acetyl-L-glutamate 5-semialdehyde <=> N-Acetylornithine. Reaction R02283. No gene is listed for this step.
5. N-Acetylornithine <=> L-Ornithine. N-Acetylornithine + L-Glutamate <=> L-Ornithine + N-Acetyl-L-glutamate (R02282, EC 2.3.1.35). Catalysed by glutamate N-acetyltransferase / amino-acid N-acetyltransferase: SAKOR_00163.

[Phenylalanine biosynthesis, chorismate => phenylpyruvate => phenylalanine (module M00024, partly present)]
1. Chorismate <=> Prephenate (R01715, EC 5.4.99.5). Catalysed by chorismate mutase: SAKOR_01590; 3-deoxy-7-phosphoheptulonate synthase / chorismate mutase: SAKOR_01678.
2. Prephenate <=> Phenylpyruvate. Prephenate <=> Phenylpyruvate + H2O + CO2 (R01373, EC 4.2.1.51). Catalysed by prephenate dehydratase: SAKOR_01878.
3. Phenylpyruvate <=> L-Phenylalanine. L-Phenylalanine + 2-Oxoglutarate <=> Phenylpyruvate + L-Glutamate (R00694, EC 2.6.1.9). Catalysed by histidinol-phosphate aminotransferase: SAKOR_00722, SAKOR_02680.

[Tyrosine biosynthesis, chorismate => HPP => tyrosine (module M00025, partly present)]
1. Chorismate <=> Prephenate. Reaction R01715 (SAKOR_01590, SAKOR_01678), as in step 1 of module M00024.
2. Prephenate <=> 3-(4-Hydroxyphenyl)pyruvate. Prephenate + NAD+ <=> 3-(4-Hydroxyphenyl)pyruvate + CO2 + NADH + H+ (R01728, EC 1.3.1.12). Catalysed by prephenate dehydrogenase: SAKOR_01302.
3. 3-(4-Hydroxyphenyl)pyruvate <=> L-Tyrosine. L-Tyrosine + 2-Oxoglutarate <=> 3-(4-Hydroxyphenyl)pyruvate + L-Glutamate (R00734, EC 2.6.1.9). Catalysed by histidinol-phosphate aminotransferase: SAKOR_00722, SAKOR_02680.

[Isoleucine biosynthesis, pyruvate => 2-oxobutanoate (module M00535, partly present)]
1. Pyruvate <=> (R)-2-Methylmalate. Reaction R07399. No gene is listed for this step.
2. (R)-2-Methylmalate <=> 2-Methylmaleate. (R)-2-Methylmalate <=> 2-Methylmaleate + H2O (R03896, EC 4.2.1.35). Catalysed by 3-isopropylmalate/(R)-2-methylmalate dehydratase large subunit: SAKOR_02023; 3-isopropylmalate/(R)-2-methylmalate dehydratase small subunit: SAKOR_02024.
3. 2-Methylmaleate <=> D-erythro-3-Methylmalate. 2-Methylmaleate + H2O <=> D-erythro-3-Methylmalate (R03898, EC 4.2.1.35). Catalysed by 3-isopropylmalate/(R)-2-methylmalate dehydratase large subunit: SAKOR_02023; 3-isopropylmalate/(R)-2-methylmalate dehydratase small subunit: SAKOR_02024.
4. D-erythro-3-Methylmalate <=> 2-Oxobutanoate. 2-Oxobutanoate + CO2 + NADH + H+ <=> D-erythro-3-Methylmalate + NAD+ (R00994, EC 1.1.1.85). Catalysed by 3-isopropylmalate dehydrogenase: SAKOR_02022.

[Assimilatory nitrate reduction, nitrate => ammonia (module M00531, partly present)]
1. Nitrate <=> Nitrite. Nitrite + Acceptor + H2O <=> Nitrate + Reduced acceptor (R00798, EC 1.7.99.-). Catalysed by nitrate reductase / nitrite oxidoreductase, alpha subunit: SAKOR_02375; nitrate reductase / nitrite oxidoreductase, beta subunit: SAKOR_02374; nitrate reductase gamma subunit: SAKOR_02372.
